One subsystem of GCA_003479805.1 (dienerlab/2026_strain_course), a genome-scale metabolic model of an organism or community that the file does not name: 15 reactions and 1 gene.

1. ATP:2'-deoxy-5-hydroxymethylcytidine-5'-diphosphate phosphotransferase, EC 2.7.4.6
   ATP + 2'-Deoxy-5-hydroxymethylcytidine-5'-diphosphate <-> ADP + 2'-Deoxy-5-hydroxymethylcytidine-5'-triphosphate  (cytosol)
   KEGG R00139; MetaNetX MNXR106405

2. ATP:UDP phosphotransferase, EC 2.7.4.6
   ATP + UDP <-> ADP + UTP  (cytosol)
   KEGG R00156; MetaNetX MNXR101935

3. ATP:UMP phosphotransferase, EC 2.7.4.22, 2.7.4.14
   H+ + ATP + UMP <-> ADP + UDP  (cytosol)
   Genes: QUHV01000007_1_87
   KEGG R00158; MetaNetX MNXR105118

4. ATP:GDP phosphotransferase, EC 2.7.4.6
   ATP + GDP <-> ADP + GTP  (cytosol)
   KEGG R00330; MetaNetX MNXR96119

5. ATP:nucleoside-diphosphate phosphotransferase, EC 2.7.4.6
   ATP + NDP <-> ADP + NTP  (cytosol)
   KEGG R00331; MetaNetX MNXR106478

6. ATP:CMP phosphotransferase, EC 2.7.4.22, 2.7.4.14
   H+ + ATP + CMP -> ADP + CDP  (cytosol)
   Genes: QUHV01000007_1_87
   KEGG R00512; MetaNetX MNXR97047

7. ATP:CDP phosphotransferase, EC 2.7.4.6
   ATP + CDP <-> ADP + CTP  (cytosol)
   KEGG R00570; MetaNetX MNXR101936

8. ATP:IDP phosphotransferase, EC 2.7.4.6
   ATP + IDP <-> ADP + ITP  (cytosol)
   KEGG R00722; MetaNetX MNXR101941

9. ATP:dADP phosphotransferase, EC 2.7.4.6
   ATP + dADP <-> ADP + dATP  (cytosol)
   KEGG R01137; MetaNetX MNXR101940

10. ATP:dCMP phosphotransferase, EC 2.7.4.22, 2.7.4.14
   H+ + ATP + dCMP <-> ADP + dCDP  (cytosol)
   Genes: QUHV01000007_1_87
   KEGG R01665; MetaNetX MNXR97053

11. ATP:dCDP phosphotransferase, EC 2.7.4.6
   ATP + dCDP <-> ADP + dCTP  (cytosol)
   KEGG R02326; MetaNetX MNXR101939

12. ATP:dGDP phosphotransferase, EC 2.7.4.6
   ATP + dGDP <-> ADP + dGTP  (cytosol)
   KEGG R01857; MetaNetX MNXR96118

13. ATP:dTDP phosphotransferase, EC 2.7.4.6
   ATP + dTDP <-> ADP + TTP  (cytosol)
   KEGG R02093; MetaNetX MNXR101937

14. ATP:dUDP phosphotransferase, EC 2.7.4.6
   ATP + dUDP <-> ADP + dUTP  (cytosol)
   KEGG R02331; MetaNetX MNXR101938

15. ATP:dIDP phosphotransferase, EC 2.7.4.6
   ATP + dIDP <-> ADP + dITP  (cytosol)
   KEGG R03530; MetaNetX MNXR101934

Subsystem: CMP phosphorylation